Lactobacillus plantarum strain S2T10D (Tjmoutinho/Lactobacillus): Steroid biosynthesis
Organism: Lactiplantibacillus plantarum
3 reactions and 1 gene.
The model file names no subsystems; reactions are grouped by the subsystem or pathway that their identifiers have in BiGG, VMH, KEGG or MetaCyc, so a group may be only a fragment of its pathway.

1. rxn07312 (rxn07312_c), EC 2.1.1.41
   S-Adenosyl-L-methionine + Cycloartenol ⇌ S-Adenosyl-homocysteine + H+ + 24-Methylenecycloartanol  (cytosol)
   Genes: 1590_._478_._peg_._1699

2. S-Adenosyl-L-methionine:zymosterol C-methyltransferase (rxn03063_c), EC 2.1.1.41
   S-Adenosyl-L-methionine + Zymosterol ⇌ S-Adenosyl-homocysteine + H+ + Fecosterol  (cytosol)
   Genes: 1590_._478_._peg_._1699

3. (S)-2,3-Epoxysqualene mutase (cyclizing, lanosterol-forming) (rxn02290_c), EC 5.4.99.7
   Lanosterol → Squalene 2,3-oxide  (cytosol)